One subsystem of Model Exported from COBRA Toolbox (hongzhonglu/yeast_GEM_multi_omics_analysis), a genome-scale metabolic model of Saccharomyces cerevisiae S288C: 97 reactions and 17 genes.

reaction | equation | compartment | EC | gene rule | PMID
3-hexaprenyl-4,5-dihydroxybenzoate transport | 3-hexaprenyl-4,5-dihydroxybenzoic acid (s_0212) <-> 3-hexaprenyl-4,5-dihydroxybenzoic acid (s_0213) | cytoplasm | - | - | -
ADP/ATP transporter | ADP (s_0394) + ATP (s_0437) <-> ADP (s_0397) + ATP (s_0434) | cytoplasm | - | PET9 [YBL030C] or AAC3 [YBR085W] or AAC1 [YMR056C] | -
citrate transport | citrate (s_0522) + phosphoenolpyruvate (s_1361) <-> citrate (s_0524) + phosphoenolpyruvate (s_1360) | cytoplasm | - | CTP1 [YBR291C] | -
coenzyme A transport | coenzyme A (s_0529) -> coenzyme A (s_0532) | cytoplasm | - | LEU5 [YHR002W] | -
D-lactate transport | (R)-lactate (s_0025) + H+ (s_0794) -> (R)-lactate (s_0027) + H+ (s_0799) | cytoplasm | - | - | -
D-lactate/pyruvate antiport | (R)-lactate (s_0025) + pyruvate (s_1401) <-> (R)-lactate (s_0027) + pyruvate (s_1399) | cytoplasm | - | - | -
iron (II) transport | iron(2+) (s_0924) -> iron(2+) (s_0926) | cytoplasm | - | MRS3 [YJL133W] or MRS4 [YKR052C] | -
isopentenyl diphosphate transport | isopentenyl diphosphate (s_0943) <-> isopentenyl diphosphate (s_0945) | cytoplasm | - | - | -
L-glutamate transport | L-glutamate (s_0991) -> L-glutamate (s_0993) | cytoplasm | - | AGC1 [YPR021C] | -
ornithine transport | H+ (s_0794) + ornithine (s_1268) -> H+ (s_0799) + ornithine (s_1266) | cytoplasm | - | ORT1 [YOR130C] | -
pentaprenyl diphosphate transport | pentaprenyl diphosphate (s_1311) <-> pentaprenyl diphosphate (s_1313) | cytoplasm | - | - | -
succinate-fumarate transport | fumarate (s_0727) + succinate (s_1458) -> fumarate (s_0725) + succinate (s_1460) | cytoplasm | - | SFC1 [YJR095W] | -
2-dehydro-3-deoxy-D-arabino-heptonate7-phohsphate transport | 7-phospho-2-dehydro-3-deoxy-D-arabino-heptonic acid (s_0349) <-> 7-phospho-2-dehydro-3-deoxy-D-arabino-heptonic acid (s_0350) | cytoplasm | - | - | -
2-dehydropantoate transport | 2-dehydropantoate (s_0149) <-> 2-dehydropantoate (s_0150) | cytoplasm | - | - | -
2-isopropylmalate transport | 2-isopropylmalate (s_0162) <-> 2-isopropylmalate (s_0164) | cytoplasm | - | OAC1 [YKL120W] | -
2-methyl-1-butanol transport | 2-methylbutanol (s_0169) <-> 2-methylbutanol (s_0171) | cytoplasm | - | - | -
2-methylbutanal transport | 2-methylbutanal (s_0166) <-> 2-methylbutanal (s_0168) | cytoplasm | - | - | -
2-methylpropanal transport | isobutyraldehyde (s_0937) <-> isobutyraldehyde (s_0939) | cytoplasm | - | - | -
2-oxobutanoate transporter | 2-oxobutanoate (s_0178) <-> 2-oxobutanoate (s_0179) | cytoplasm | - | AQR1 [YNL065W] or JEN1 [YKL217W] | -
2-phenylethanol transport | 2-phenylethanol (s_0187) <-> 2-phenylethanol (s_0185) | cytoplasm | - | - | -
3-carboxy-4-methyl-2-oxopentanoate transport | (2S)-2-isopropyl-3-oxosuccinate (s_0010) <-> (2S)-2-isopropyl-3-oxosuccinate (s_0011) | cytoplasm | - | - | -
3-methyl-2-oxopentanoate transport | (S)-3-methyl-2-oxopentanoate (s_0056) <-> (S)-3-methyl-2-oxopentanoate (s_0060) | cytoplasm | - | - | -
3-methylbutanal transport | 3-methylbutanal (s_0234) <-> 3-methylbutanal (s_0236) | cytoplasm | - | - | -
3-octaprenyl-4-hydroxybenzoate transport | 3-hexaprenyl-4-hydroxybenzoic acid (s_0215) <-> 3-hexaprenyl-4-hydroxybenzoic acid (s_0216) | cytoplasm | - | - | -
4-aminobenzoate transport | 4-aminobenzoate (s_0271) <-> 4-aminobenzoate (s_0273) | cytoplasm | - | - | -
4-aminobutanal transport | 4-aminobutanal (s_0274) <-> 4-aminobutanal (s_0275) | cytoplasm | - | - | -
4-aminobutyrate transport | gamma-aminobutyrate (s_0734) <-> gamma-aminobutyrate (s_0738) | cytoplasm | - | - | -
4-hydroxy-2-oxoglutarate transport | 4-hydroxy-2-oxoglutarate (s_0282) <-> 4-hydroxy-2-oxoglutarate (s_0283) | cytoplasm | - | - | -
4-hydroxybenzoate transport | 4-hydroxybenzoate (s_0286) <-> 4-hydroxybenzoate (s_0287) | cytoplasm | - | - | -
5-aminolevulinate transport | 5-aminolevulinate (s_0315) <-> 5-aminolevulinate (s_0317) | cytoplasm | - | - | -
acetaldehyde transport | acetaldehyde (s_0361) <-> acetaldehyde (s_0359) | cytoplasm | - | - | -
adenine transport | adenine (s_0383) <-> adenine (s_0385) | cytoplasm | - | - | -
CO2 transport | carbon dioxide (s_0456) <-> carbon dioxide (s_0460) | cytoplasm | - | - | -
D-erythrose 4-phosphate transport | D-erythrose 4-phosphate (s_0551) <-> D-erythrose 4-phosphate (s_0552) | cytoplasm | - | - | -
dhnpt transport | 7,8-dihydroneopterin (s_0343) <-> 7,8-dihydroneopterin (s_0344) | cytoplasm | - | - | -
dihydrofolate transport | dihydrofolic acid (s_0625) <-> dihydrofolic acid (s_0626) | cytoplasm | - | - | -
dihydropteroate transport | 7,8-dihydropteroate (s_0347) <-> 7,8-dihydropteroate (s_0348) | cytoplasm | - | - | -
dihydroxyacetone phosphate transport | dihydroxyacetone phosphate (s_0632) <-> dihydroxyacetone phosphate (s_0629) | cytoplasm | - | - | -
ethanol transport, mitochondrial | ethanol (s_0680) <-> ethanol (s_0682) | cytoplasm | - | - | -
farnesyl diphosphate transport | farnesyl diphosphate (s_0190) <-> farnesyl diphosphate (s_0191) | cytoplasm | - | - | -
formate transport | formate (s_0724) -> formate (s_0722) | cytoplasm | - | - | -
glycerol-3-phosphate shuttle | glycerol 3-phosphate (s_0767) <-> glycerol 3-phosphate (s_0770) | cytoplasm | - | - | -
glycine transport | L-glycine (s_1003) <-> L-glycine (s_1005) | cytoplasm | - | YMC1 [YPR058W] | -
glycoaldehyde transport | glycolaldehyde (s_0775) <-> glycolaldehyde (s_0777) | cytoplasm | - | - | -
guanine transport | guanine (s_0787) <-> guanine (s_0789) | cytoplasm | - | - | -
guanosine transport | guanosine (s_0790) -> guanosine (s_0792) | cytoplasm | - | - | -
hydroxymethylglutaryl-CoA transport | 3-hydroxy-3-methylglutaryl-CoA (s_0218) <-> 3-hydroxy-3-methylglutaryl-CoA (s_0221) | cytoplasm | - | - | -
indole-3-acetaldehyde transport | indol-3-ylacetaldehyde (s_0850) <-> indol-3-ylacetaldehyde (s_0852) | cytoplasm | - | - | -
indole-3-acetate transport | indole-3-acetate (s_0853) <-> indole-3-acetate (s_0854) | cytoplasm | - | - | -
isoamyl alcohol transport | isoamylol (s_0929) <-> isoamylol (s_0931) | cytoplasm | - | - | -
isobutyl alcohol transport | isobutanol (s_0932) <-> isobutanol (s_0934) | cytoplasm | - | - | -
L-alanine transport | L-alanine (s_0957) -> L-alanine (s_0955) | cytoplasm | - | - | -
L-erythro-4-hydroxyglutamate transport | erythro-4-hydroxy-L-glutamic acid (s_0677) <-> erythro-4-hydroxy-L-glutamic acid (s_0678) | cytoplasm | - | - | -
L-isoleucine transport | L-isoleucine (s_1018) -> L-isoleucine (s_1016) | cytoplasm | - | - | -
L-proline transport | L-proline (s_1035) <-> L-proline (s_1037) | cytoplasm | - | - | -
NH3 transport | ammonium (s_0419) <-> ammonium (s_0421) | cytoplasm | - | - | -
O2 transport | oxygen (s_1275) <-> oxygen (s_1278) | cytoplasm | - | - | -
panthetheine 4'-phosphate transport | pantetheine 4'-phosphate (s_1307) <-> pantetheine 4'-phosphate (s_1308) | cytoplasm | - | - | -
phenylacetaldehyde transport | phenylacetaldehyde (s_1318) <-> phenylacetaldehyde (s_1320) | cytoplasm | - | - | -
phenylalanine transport | L-phenylalanine (s_1032) -> L-phenylalanine (s_1034) | cytoplasm | - | - | -
protoporphyrinogen IX transport | protoporphyrinogen (s_1384) <-> protoporphyrinogen (s_1385) | cytoplasm | - | - | -
PRPP transport | PRPP (s_1386) <-> PRPP (s_1387) | cytoplasm | - | - | -
pyrophosphate transport | diphosphate (s_0633) <-> diphosphate (s_0636) | cytoplasm | - | - | -
quinolinate transport | quinolinate (s_1403) <-> quinolinate (s_1404) | cytoplasm | - | - | -
riboflavin transport | riboflavin (s_1405) -> riboflavin (s_1407) | cytoplasm | - | - | -
S-adenosyl-L-homocysteine transport | S-adenosyl-L-homocysteine (s_1413) <-> S-adenosyl-L-homocysteine (s_1415) | cytoplasm | - | - | -
serine transport | L-serine (s_1039) <-> L-serine (s_1042) | cytoplasm | - | GNP1 [YDR508C] | -
tryptophan transport | L-tryptophan (s_1048) -> L-tryptophan (s_1050) | cytoplasm | - | - | -
tryptophol transport | tryptophol (s_1529) <-> tryptophol (s_1531) | cytoplasm | - | - | -
tyrosine transport | L-tyrosine (s_1051) -> L-tyrosine (s_1053) | cytoplasm | - | - | -
valine transport | L-valine (s_1056) <-> L-valine (s_1058) | cytoplasm | - | - | -
water diffusion | H2O (s_0803) <-> H2O (s_0807) | cytoplasm | - | - | -
proton leak | H+ (s_0794) -> H+ (s_0799) | cytoplasm | - | - | -
heme a transport | heme a (s_0811) <-> heme a (s_3714) | cytoplasm | - | - | -
N-acetyl-L-glutamate transport | N-acetyl-L-glutamate (s_4173) <-> N-acetyl-L-glutamate (s_1192) | cytoplasm | - | - | -
nicotinate transport | H+ (s_0794) + nicotinate (s_1219) <-> H+ (s_0799) + nicotinate (s_1221) | cytoplasm | - | - | -
propionyl-CoA transport | ATP + H2O + propionyl-CoA -> ADP + H+ + phosphate + propionyl-CoA | cytoplasm | - | - | -
oleate transport | oleate (s_1260) <-> oleate (s_3677) | cytoplasm | - | - | -
L-glutamine transport | L-glutamine (s_0999) <-> L-glutamine (s_3755) | cytoplasm | - | - | -
O-acetyl-L-serine transport | O-acetyl-L-serine (s_1234) <-> O-acetyl-L-serine (s_3905) | cytoplasm | - | - | -
hydrogen sulfide transport | hydrogen sulfide (s_0841) <-> hydrogen sulfide (s_3906) | cytoplasm | - | - | -
L-cysteinylglycine transport | H+ (s_0794) + L-cysteinylglycine (s_0983) <-> H+ (s_0799) + L-cysteinylglycine (s_3925) | cytoplasm | - | - | -
thiosulfate transport | thiosulfate (s_4113) <-> thiosulfate (s_4010) | cytoplasm | - | - | -
sulphite transport | sulphite (s_1469) <-> sulphite (s_4011) | cytoplasm | - | - | -
ethyl hexanoate transport, mitochondrial | ethyl hexanoate (s_4212) <-> ethyl hexanoate (s_4221) | cytoplasm | - | - | -
ethyl octanoate transport, mitochondrial | ethyl octanoate (s_4214) <-> ethyl octanoate (s_4222) | cytoplasm | - | - | -
ethyl butanoate transport, mitochondrial | ethyl butanoate (s_4216) <-> ethyl butanoate (s_4223) | cytoplasm | - | - | -
hexyl acetate transport, mitochondrial | hexyl acetate (s_4218) -> hexyl acetate (s_4224) | cytoplasm | - | - | -
ethyl decanoate transport, mitochondrial | ethyl decanoate (s_4220) -> ethyl decanoate (s_4225) | cytoplasm | - | - | -
ethyl acetate transport, mitochondrial | ethyl acetate (s_4231) -> ethyl acetate (s_0685) | cytoplasm | - | - | -
1-propyl alcohol transport, mitochondrial | propanol (s_4235) <-> propanol (s_4233) | cytoplasm | - | - | -
methionol transport, mitochondrial | methionol (s_4241) <-> methionol (s_4239) | cytoplasm | - | - | -
tyrosol transport, mitochondrial | tyrosol (s_4247) <-> tyrosol (s_4245) | cytoplasm | - | - | -
ethyl propionate transport, mitochondrial | ethyl propionate (s_4253) <-> ethyl propionate (s_4261) | cytoplasm | - | - | -
polyphosphate transport, c-m | H+ (s_0794) + polyphosphate (s_4018) <-> H+ (s_0799) + polyphosphate (s_4291) | cytoplasm | - | - | -
2-oxoadipate and 2-oxoglutarate transport | 2-oxoadipic acid (s_0177) + 2-oxoglutarate (s_0180) <-> 2-oxoadipic acid (s_0176) + 2-oxoglutarate (s_0182) | cytoplasm | - | ODC2 [YOR222W] or ODC1 [YPL134C] | -
oxoglutarate/malate exchange | (S)-malate (s_0066) + 2-oxoglutarate (s_0182) -> (S)-malate (s_0068) + 2-oxoglutarate (s_0180) | cytoplasm | - | ODC2 [YOR222W] or ODC1 [YPL134C] | -

Subsystem: Transport [c, m]